Cardiolipin Biosynthesis CL(22:5(4Z,7Z,10Z,13Z,16Z)/18:4(6Z,9Z,12Z,15Z)/14:0/18:1(9Z)) (SMP0327030)

Organism: Mus musculus
Category: Metabolite Pathway / Metabolic

Description:
Cardiolipin (CL) is an important component of the inner mitochondrial membrane where it constitutes about 20% of the total lipid composition. It is essential for the optimal function of numerous enzymes that are involved in mitochondrial energy metabolism (Wikipedia). Cardiolipin biosynthesis occurs mainly in the mitochondria, but there also exists an alternative synthesis route for CDP-diacylglycerol that takes place in the endoplasmic reticulum. This second route may supplement this pathway. All membrane-localized enzymes are coloured dark green in the image. First, dihydroxyacetone phosphate (or glycerone phosphate) from glycolysis is used by the cytosolic enzyme glycerol-3-phosphate dehydrogenase [NAD(+)] to synthesize sn-glycerol 3-phosphate. Second, the mitochondrial outer membrane enzyme glycerol-3-phosphate acyltransferase esterifies an acyl-group to the sn-1 position of sn-glycerol 3-phosphate to form 1-acyl-sn-glycerol 3-phosphate (lysophosphatidic acid or LPA). Third, the enzyme 1-acyl-sn-glycerol-3-phosphate acyltransferase converts LPA into phosphatidic acid (PA or 1,2-diacyl-sn-glycerol 3-phosphate) by esterifying an acyl-group to the sn-2 position of the glycerol backbone. PA is then transferred to the inner mitochondrial membrane to continue cardiolipin synthesis. Fourth, magnesium-dependent phosphatidate cytidylyltransferase catalyzes the conversion of PA into CDP-diacylglycerol. Fifth, CDP-diacylglycerol--glycerol-3-phosphate 3-phosphatidyltransferase synthesizes phosphatidylglycerophosphate (PGP). Sixth, phosphatidylglycerophosphatase and protein-tyrosine phosphatase dephosphorylates PGP to form phosphatidylglycerol (PG). Last, cardiolipin synthase catalyzes the synthesis of cardiolipin by transferring a phosphatidyl group from a second CDP-diacylglycerol to PG. It requires a divalent metal cation cofactor.

References:
PMID 3027100, PMID 3755721, PMID 3015943, PMID 1721057, PMID 16682971, PMID 16141072